Fatty Acid Metabolism in an organism or community that the file does not name
Subsystem of SRR9205724.asm1 (Gibbons-Lab/2021_microbiome_course_data), a genome-scale metabolic model of an organism or community that the file does not name. It holds 59 reactions and 12 genes.
The model file names no subsystems; reactions are grouped by the subsystem or pathway that their identifiers have in BiGG, VMH, KEGG or MetaCyc, so a group may be only a fragment of its pathway.

reaction | equation | compartment | EC | gene rule | PMID
3 hydroxyacyl CoA dehydratase  3 hydroxynonanoyl CoA | H2O + Nona 2 enoyl CoA <=> 3 Hydroxynonanoyl CoA | cytosol | - | k141_111_22 | -
3 hydroxyacyl CoA dehydrogenase  3 oxononaryl CoA | 3 Hydroxynonanoyl CoA + NAD+ => 3 Oxononanoyl CoA + H+ + NADH | cytosol | - | k141_47_67 | -
3 hydroxyacyl CoA dehydratase  3 hydroxy 6 acetylthiohexanoyl CoA | 6 acetylthiohex 2 enoyl CoA + H2O <=> 3 Hydroxy 6 acetylthiohexanoyl CoA | cytosol | - | k141_111_22 | -
3 hydroxyacyl CoA dehydrogenase  3 oxo 6acetylthiohexanoyl CoA | 3 Hydroxy 6 acetylthiohexanoyl CoA + NAD+ => 3 Oxo 6 acetylthiohexanoyl CoA + H+ + NADH | cytosol | - | k141_47_67 | -
3 hydroxyacyl CoA dehydratase  3 hydroxy  11Z  octadecenyl CoA | 3 hydroxy 11Z octadecenyl CoA <=> H2O + Trans cis octadeca 2 11 dienoyl CoA | cytosol | - | k141_111_22 | -
Acyl CoA dehydrogenase  vaccenyl CoA | FAD + Vaccenyl coenzyme A <=> FADH2 + Trans cis octadeca 2 11 dienoyl CoA | cytosol | - | - | -
3 hydroxyacyl CoA dehydratase  3 hydroxy  7Z  tetradecenyl CoA | S 3 hydroxy 7Z tetradecenyl CoA <=> H2O + Trans cis tetradeca 2 7 dienoyl CoA | cytosol | - | k141_111_22 | -
3 hydroxyacyl CoA dehydratase  3 hydroxy  5Z  dodedecenyl CoA | S 3 hydroxy 5Z dodedecenyl CoA <=> Trans cis dodedeca 2 5 dienoyl CoA + H2O | cytosol | - | k141_111_22 | -
3 hydroxyacyl CoA dehydratase  3 hydroxy  5Z  tetradecenyl CoA | 3-hydroxy-(5Z)-dodecenoyl-CoA <=> H2O + Trans cis tetradeca 2 5 dienoyl CoA | cytosol | - | k141_111_22 | -
3 hydroxyacyl CoA dehydratase  3 hydroxy  5Z 8Z  tetradec dienyl CoA | S 3 hydroxy 5Z 8Z tetradecedienyl CoA <=> H2O + Trans cis cis tetradec 2 5 8 trienoyl CoA | cytosol | - | k141_111_22 | -
3 hydroxyacyl CoA dehydratase  3 hydroxy  6Z  dodedecenyl CoA | S 3 hydroxy 6Z dodedecenyl CoA <=> Trans cis dodedec 2 6 dienoyl CoA + H2O | cytosol | - | k141_111_22 | -
3 hydroxyacyl CoA dehydratase  3 hydroxy  4Z  decenyl CoA | 3 Hydroxy 4Z decenoyl CoA <=> 2 trans 4 cis decadienoyl CoA + H2O | cytosol | - | k141_111_22 | -
Linoleoyl-CoA hydrolase (18:2(9Z,12Z)) | H2O + Linoleic coenzyme A => CoA + H+ + Linoleic acid (all cis C18:2) n-6 | cytosol | 3.1.2.2 | - | -
Fatty acid  CoA ligase  tetradecenoate | ATP + CoA + Tetradecenoate (n-C14:1) => AMP + Diphosphate + Tetradecenoyl-CoA (n-C14:1CoA) | cytosol | 6.2.1.3 | k141_102_148 or k141_10_48 or k141_26_23 or k141_26_53 | -
Fatty acid CoA ligase  octadecenoate transport via vectoral Co A coupling | ATP [cytosol] + CoA [cytosol] + H+ [periplasm] + Vaccenic acid [periplasm] => AMP [cytosol] + H+ [cytosol] + Diphosphate [cytosol] + Vaccenyl coenzyme A [cytosol] | several | - | k141_115_41 or k141_26_23 | -
Palmitoyl Coenzyme A Hydrolase | H2O + Vaccenyl coenzyme A => CoA + H+ + Vaccenic acid | cytosol | - | - | -
Fatty acid  CoA ligase  hexanoate | ATP + CoA + Hexanoate (n-C6:0) => AMP + Hexanoyl-CoA (n-C6:0CoA) + Diphosphate | cytosol | - | k141_26_23 | -
Fatty acid  CoA ligase  heptanoate transport via vectoral Co A coupling | ATP [cytosol] + CoA [cytosol] + H+ [periplasm] + Heptanoate [periplasm] => AMP [cytosol] + H+ [cytosol] + Heptanoyl-COA [cytosol] + Diphosphate [cytosol] | several | - | k141_115_41 or k141_26_23 | -
Acyl CoA dehydrogenase  heptanoyl CoA | FAD + Heptanoyl-COA + 2 H+ <=> FADH2 + Hep 2 enoyl CoA | cytosol | - | - | -
3 hydroxyacyl CoA dehydratase  3 hydroxyheptanoyl CoA | H2O + Hep 2 enoyl CoA <=> 3 Hydroxyheptanoyl CoA | cytosol | - | k141_111_22 | -
3 hydroxyacyl CoA dehydrogenase   3 oxoheptaryl CoA | 3 Hydroxyheptanoyl CoA + NAD+ => 3 oxoheptanoyl CoA + H+ + NADH | cytosol | - | k141_47_67 | -
Acetyl CoA C acyltransferase  3 oxoheptaryl CoA | 3 oxoheptanoyl CoA + CoA => Acetyl-CoA + Pentanoyl-CoA | cytosol | - | - | -
Fatty acid synthase  n C80   lumped reaction | Acetyl-CoA + 8 H+ + 3 Malonyl CoA + 6 NADPH => 3 CO2 + 4 CoA + 2 H2O + 6 NADP+ + Octanoate (n-C8:0) | cytosol | 2.3.1.85 | k141_115_24 | -
Fatty acid synthase  n C100 | 3 H+ + Malonyl CoA + 2 NADPH + Octanoate (n-C8:0) => CO2 + CoA + Decanoate (n-C10:0) + H2O + 2 NADP+ | cytosol | 2.3.1.85 | k141_115_24 | -
Fatty acid synthase  n C120 | Decanoate (n-C10:0) + 3 H+ + Malonyl CoA + 2 NADPH => CO2 + CoA + Dodecanoate (n-C12:0) + H2O + 2 NADP+ | cytosol | 2.3.1.85 | k141_115_24 | -
Fatty acid synthase  n C140 | Dodecanoate (n-C12:0) + 3 H+ + Malonyl CoA + 2 NADPH => CO2 + CoA + H2O + 2 NADP+ + Tetradecanoate (n-C14:0) | cytosol | 2.3.1.85 | k141_115_24 or k141_39_3 | -
Fatty acid synthase  n C160 | 3 H+ + Malonyl CoA + 2 NADPH + Tetradecanoate (n-C14:0) => CO2 + CoA + H2O + Hexadecanoate (n-C16:0) + 2 NADP+ | cytosol | 2.3.1.85 | k141_115_24 | -
Fatty acid synthase  n C180 | 3 H+ + Hexadecanoate (n-C16:0) + Malonyl CoA + 2 NADPH => CO2 + CoA + H2O + 2 NADP+ + Octadecanoate (n-C18:0) | cytosol | 2.3.1.85 | k141_115_24 | -
Fatty acid oxidation (octadecanoate) | ATP + 9 CoA + 8 FAD + 8 H2O + 8 NAD+ + Octadecanoate (n-C18:0) => 9 Acetyl-CoA + AMP + 8 FADH2 + 8 H+ + 8 NADH + Diphosphate | cytosol | - | - | -
Fatty acid synthase  n C181 | 4 H+ + Hexadecanoate (n-C16:0) + Malonyl CoA + 3 NADPH + O2 => CO2 + CoA + 3 H2O + 3 NADP+ + Octadecenoate (n-C18:1) | cytosol | - | k141_115_24 | -
Fatty acid synthase  n C161 | 4 H+ + Malonyl CoA + 3 NADPH + O2 + Tetradecanoate (n-C14:0) => CO2 + CoA + 3 H2O + Hexadecenoate (n-C16:1) + 3 NADP+ | cytosol | - | k141_115_24 | -
Long-Chain-Fatty-Acid Coenzyme A Ligase | ATP + CoA + Dodecanoate (n-C12:0) => AMP + Dodecanoyl-CoA (n-C12:0CoA) + Diphosphate | cytosol | - | k141_102_148 or k141_10_48 or k141_26_23 or k141_26_53 | -
Fatty acid CoA thioesterase  pentanoate | H2O + Pentanoyl-CoA => CoA + H+ + Pentanoate | cytosol | - | - | -
Fatty acid  CoA ligase  pentanoate | ATP + CoA + Pentanoate => AMP + Diphosphate + Pentanoyl-CoA | cytosol | - | k141_26_23 | -
Fatty acid CoA thioesterase  heptanoate | H2O + Heptanoyl-COA => CoA + H+ + Heptanoate | cytosol | - | - | -
Acyl-CoA synthetase (7:0) | ATP + CoA + Heptanoate => AMP + Heptanoyl-COA + Diphosphate | cytosol | - | k141_102_148 or k141_26_23 | -
Fatty acid  CoA ligase  Phenyl decanoate transport via vectoral Co A coupling | ATP [cytosol] + CoA [cytosol] + H+ [periplasm] + 10 Phenyldecanoic acid [periplasm] => AMP [cytosol] + H+ [cytosol] + Phenyl Decanoyl CoA Phe C100CoA [cytosol] + Diphosphate [cytosol] | several | - | k141_115_41 or k141_26_23 | -
Acyl CoA dehydrogenase  Phenyldecanoyl CoA | FAD + Phenyl Decanoyl CoA Phe C100CoA + 2 H+ <=> FADH2 + Phenyl deca 2 enoyl CoA | cytosol | - | k141_24_56 | -
Fatty acid  CoA ligase  Phenyl pentanoate transport via vectoral Co A coupling | ATP [cytosol] + CoA [cytosol] + H+ [periplasm] + 5 phenylvaleric acid [periplasm] => AMP [cytosol] + H+ [cytosol] + Diphosphate [cytosol] + Phenyl Pentanoyl CoA Phe C50CoA [cytosol] | several | - | k141_115_41 or k141_26_23 | -
Acyl CoA dehydrogenase  Phenylpentanoyl CoA | FAD + Phenyl Pentanoyl CoA Phe C50CoA + 2 H+ <=> FADH2 + Phenyl pent 2 enoyl CoA | cytosol | - | k141_24_56 | -
Fatty acid  CoA ligase  Phenyl hexanoate transport via vectoral Co A coupling | ATP [cytosol] + CoA [cytosol] + H+ [periplasm] + 6 Phenylhexanoic acid [periplasm] => AMP [cytosol] + H+ [cytosol] + Phenyl Hexanoyl CoA Phe C160CoA [cytosol] + Diphosphate [cytosol] | several | - | k141_115_41 or k141_26_23 | -
Acyl CoA dehydrogenase  Phenylhexanoyl CoA | FAD + Phenyl Hexanoyl CoA Phe C160CoA + 2 H+ <=> FADH2 + Phenyl hexa 2 enoyl CoA | cytosol | - | k141_24_56 | -
Fatty acid  CoA ligase  Phenyl heptanoate transport via vectoral Co A coupling | ATP [cytosol] + CoA [cytosol] + H+ [periplasm] + 7 Phenylheptanoic acid [periplasm] => AMP [cytosol] + H+ [cytosol] + Phenyl Heptanoyl CoA Phe C70CoA [cytosol] + Diphosphate [cytosol] | several | - | k141_115_41 or k141_26_23 | -
Acyl CoA dehydrogenase  Phenylheptanoyl CoA | FAD + Phenyl Heptanoyl CoA Phe C70CoA + 2 H+ <=> FADH2 + Phenyl hepta 2 enoyl CoA | cytosol | - | k141_24_56 | -
Fatty acid  CoA ligase  Phenyl octanoate transport via vectoral Co A coupling | ATP [cytosol] + CoA [cytosol] + H+ [periplasm] + 8 Phenyloctanoic acid [periplasm] => AMP [cytosol] + H+ [cytosol] + Phenyl Octanoyl CoA Phe C80CoA [cytosol] + Diphosphate [cytosol] | several | - | k141_115_41 or k141_26_23 | -
Acyl CoA dehydrogenase  Phenyloctanoyl CoA | FAD + Phenyl Octanoyl CoA Phe C80CoA + 2 H+ <=> FADH2 + Phenyl octa 2 enoyl CoA | cytosol | - | k141_24_56 | -
Fatty acid  CoA ligase  Phenyl nonanoate transport via vectoral Co A coupling | ATP [cytosol] + CoA [cytosol] + H+ [periplasm] + 9 Phenylnonanoic acid [periplasm] => AMP [cytosol] + H+ [cytosol] + Phenyl nonanoyl CoA Phe C90CoA [cytosol] + Diphosphate [cytosol] | several | - | k141_115_41 or k141_26_23 | -
Acyl CoA dehydrogenase  Phenylnonanoyl CoA | FAD + Phenyl nonanoyl CoA Phe C90CoA + 2 H+ <=> FADH2 + Phenyl nona 2 enoyl CoA | cytosol | - | k141_24_56 | -
3 hydroxyacyl CoA dehydrogenase  3 oxo  11Z  octadecenyl CoA | 3 hydroxy 11Z octadecenyl CoA + NAD+ => 3 oxo 11Z octadecenyl CoA + H+ + NADH | cytosol | - | k141_47_67 | -
Acetyl CoA C acyltransferase  cis hexadec 9 enoyl CoA | 3 oxo 11Z octadecenyl CoA + CoA => Acetyl-CoA + Hexadecenoyl-CoA (n-C16:1CoA) | cytosol | - | - | -
3 hydroxyacyl CoA dehydrogenase  3 oxo  7Z  tetradecenyl CoA | S 3 hydroxy 7Z tetradecenyl CoA + NAD+ => 3 oxo 7Z tetradecenyl CoA + H+ + NADH | cytosol | - | k141_47_67 | -
3 hydroxyacyl CoA dehydrogenase  3 oxo  5Z  dodedecenyl CoA | S 3 hydroxy 5Z dodedecenyl CoA + NAD+ => 3 oxo 5Z dodedecenyl CoA + H+ + NADH | cytosol | - | k141_47_67 | -
3 hydroxyacyl CoA dehydrogenase  3 oxo  5Z  tetradecenyl CoA | 3-hydroxy-(5Z)-dodecenoyl-CoA + NAD+ => 3 oxo 5Z tetradecenyl CoA + H+ + NADH | cytosol | - | k141_47_67 | -
3 hydroxyacyl CoA dehydrogenase  3 oxo  5Z 8Z  tetradec dienyl CoA | S 3 hydroxy 5Z 8Z tetradecedienyl CoA + NAD+ => 3 oxo 5Z 8Z tetradec dienyl CoA + H+ + NADH | cytosol | - | k141_47_67 | -
3 hydroxyacyl CoA dehydrogenase  3 oxo  6Z  dodedecenyl CoA | S 3 hydroxy 6Z dodedecenyl CoA + NAD+ => 3 oxo 6Z dodedecenyl CoA + H+ + NADH | cytosol | - | k141_47_67 | -
3 hydroxyacyl CoA dehydrogenase  3 oxo  4Z  decenyl CoA | 3 Hydroxy 4Z decenoyl CoA + NAD+ => 3 oxo 4Z decenoyl CoA + H+ + NADH | cytosol | - | k141_47_67 | -
Malonyl-CoA Decarboxylase cytoplasmic | H+ + Malonyl CoA => Acetyl-CoA + CO2 | cytosol | 4.1.1.9 | k141_50_60 and k141_96_31 | -
Fatty acid CoA thioesterase  nonanoate | H2O + Nonanoyl CoA => CoA + H+ + Nonanoate | cytosol | - | - | -
Fatty acid  CoA ligase  nonanoic acid | ATP + CoA + Nonanoate => AMP + Nonanoyl CoA + Diphosphate | cytosol | - | k141_26_23 | -